Glycerophospholipid metabolism in secondary endosymbiont of Ctenarytaina eucalypti
Subsystem of KBase model GCF_000287335.1, a genome-scale metabolic model of secondary endosymbiont of Ctenarytaina eucalypti. It holds 54 reactions and 9 genes.
The model file names no subsystems; reactions are grouped by the subsystem or pathway that their identifiers have in BiGG, VMH, KEGG or MetaCyc, so a group may be only a fragment of its pathway.

- H2O + Glycerophosphoglycerol → H+ + Glycerol-3-phosphate + Glycerol in the cytosol. Glycerophosphodiester phosphodiesterase (Glycerophosphoglycerol) (EC 3.1.4.46), encoded by A359_RS02790.
- NADP + Glycerol-3-phosphate ⇌ NADPH + H+ + Glycerone-phosphate in the cytosol. sn-Glycerol-3-phosphate:NADP+ 2-oxidoreductase (EC 1.1.1.94), encoded by A359_RS00935.
- NAD + Glycerol-3-phosphate ⇌ NADH + H+ + Glycerone-phosphate in the cytosol. sn-Glycerol-3-phosphate:NAD+ 2-oxidoreductase (EC 1.1.1.8, 1.1.1.94), encoded by A359_RS00935.
- H+ + Glycerol-3-phosphate + Octadecanoyl-ACP → ACP + 1-octadecanoyl-sn-glycerol 3-phosphate in the cytosol. glycerol-3-phosphate acyltransferase (C18:0) (EC 2.3.1.15), encoded by A359_RS02810.
- 2 H+ + Octadecanoyl-ACP + 1-octadecanoyl-sn-glycerol 3-phosphate → ACP + 1,2-dioctadecanoyl-sn-glycerol 3-phosphate in the cytosol. 1-octadecanoyl-sn-glycerol 3-phosphate O-acyltransferase (n-C18:0) (EC 2.3.1.51), encoded by A359_RS02800.
- CTP + 1,2-dioctadecanoyl-sn-glycerol 3-phosphate ⇌ PPi + H+ + CDP-1,2-dioctadecanoylglycerol in the cytosol. CDP-diacylglycerol synthetase (n-C18:0) (EC 2.7.7.41), encoded by A359_RS04015.
- L-Serine + CDP-1,2-dioctadecanoylglycerol → CMP + 2 H+ + phosphatidylserine dioctadecanoyl in the cytosol. Phosphatidylserine syntase (n-C18:0) (EC 2.7.8.8), encoded by A359_RS04000.
- 2 H+ + phosphatidylserine dioctadecanoyl ⇌ CO2 + phosphatidylethanolamine dioctadecanoyl in the cytosol. Phosphatidylserine decarboxylase (n-C18:0) (EC 4.1.1.65), encoded by A359_RS01215.
- Glycerol-3-phosphate + CDP-1,2-dioctadecanoylglycerol ⇌ CMP + Phosphatidylglycerophosphate dioctadecanoyl in the cytosol. Phosphatidylglycerol synthase (n-C18:0) (EC 2.7.8.5), encoded by A359_RS01515.
- H2O + Phosphatidylglycerophosphate dioctadecanoyl → Phosphate + H+ + Phosphatidylglycerol dioctadecanoyl in the cytosol. phosphatidylglycerol phosphate phosphatase (n-C18:0) (EC 3.1.3.27), encoded by A359_RS00095.
- Glycerol-3-phosphate + CDP-1,2-dihexadecanoylglycerol ⇌ CMP + Phosphatidylglycerophosphate dihexadecanoyl in the cytosol. Phosphatidylglycerol synthase (n-C16:0) (EC 2.7.8.5), encoded by A359_RS01515.
- H2O + Phosphatidylglycerophosphate dihexadecanoyl → Phosphate + H+ + Phosphatidylglycerol dihexadecanoyl in the cytosol. phosphatidylglycerol phosphate phosphatase (n-C16:0) (EC 3.1.3.27), encoded by A359_RS00095.
- Glycerol-3-phosphate + CDP-1,2-dioctadec-11-enoylglycerol ⇌ CMP + Phosphatidylglycerophosphate dioctadec-11-enoyl in the cytosol. Phosphatidylglycerol synthase (n-C18:1) (EC 2.7.8.5), encoded by A359_RS01515.
- H2O + Phosphatidylglycerophosphate dioctadec-11-enoyl → Phosphate + H+ + Phosphatidylglycerol dioctadec-11-enoyl in the cytosol. phosphatidylglycerol phosphate phosphatase (n-C18:1) (EC 3.1.3.27), encoded by A359_RS00095.
- Glycerol-3-phosphate + Dodecanoyl-ACP → ACP + 1-dodecanoyl-sn-glycerol 3-phosphate in the cytosol. glycerol-3-phosphate acyltransferase (C12:0) (EC 2.3.1.15), encoded by A359_RS02810.
- H+ + Dodecanoyl-ACP + 1-dodecanoyl-sn-glycerol 3-phosphate → ACP + 1,2-didodecanoyl-sn-glycerol 3-phosphate in the cytosol. 1-tetradecanoyl-sn-glycerol 3-phosphate O-acyltransferase (n-C12:0) (EC 2.3.1.51), encoded by A359_RS02800.
- CTP + 1,2-didodecanoyl-sn-glycerol 3-phosphate ⇌ PPi + H+ + CDP-1,2-didodecanoylglycerol in the cytosol. CDP-diacylglycerol synthetase (n-C12:0) (EC 2.7.7.41), encoded by A359_RS04015.
- L-Serine + CDP-1,2-didodecanoylglycerol → CMP + 2 H+ + phosphatidylserine didodecanoyl in the cytosol. Phosphatidylserine syntase (n-C12:0) (EC 2.7.8.8), encoded by A359_RS04000.
- 2 H+ + phosphatidylserine didodecanoyl ⇌ CO2 + phosphatidylethanolamine didodecanoyl in the cytosol. Phosphatidylserine decarboxylase (n-C12:0) (EC 4.1.1.65), encoded by A359_RS01215.
- Glycerol-3-phosphate + CDP-1,2-didodecanoylglycerol ⇌ CMP + Phosphatidylglycerophosphate didodecanoyl in the cytosol. Phosphatidylglycerol synthase (n-C12:0) (EC 2.7.8.5), encoded by A359_RS01515.
- H2O + Phosphatidylglycerophosphate didodecanoyl → Phosphate + H+ + Phosphatidylglycerol didodecanoyl in the cytosol. phosphatidylglycerol phosphate phosphatase (n-C14:0) (EC 3.1.3.27), encoded by A359_RS00095.
- Glycerol-3-phosphate + Myristoyl-ACP → ACP + 1-tetradecanoyl-sn-glycerol 3-phosphate in the cytosol. glycerol-3-phosphate acyltransferase (C14:0) (EC 2.3.1.15), encoded by A359_RS02810.
- H+ + Myristoyl-ACP + 1-tetradecanoyl-sn-glycerol 3-phosphate → ACP + 1,2-ditetradecanoyl-sn-glycerol 3-phosphate in the cytosol. 1-tetradecanoyl-sn-glycerol 3-phosphate O-acyltransferase (n-C14:0) (EC 2.3.1.51), encoded by A359_RS02800.
- CTP + 1,2-ditetradecanoyl-sn-glycerol 3-phosphate ⇌ PPi + H+ + CDP-1,2-ditetradecanoylglycerol in the cytosol. CDP-diacylglycerol synthetase (n-C14:0) (EC 2.7.7.41), encoded by A359_RS04015.
- L-Serine + CDP-1,2-ditetradecanoylglycerol → CMP + 2 H+ + phosphatidylserine ditetradecanoyl in the cytosol. Phosphatidylserine syntase (n-C14:0) (EC 2.7.8.8), encoded by A359_RS04000.
- 2 H+ + phosphatidylserine ditetradecanoyl ⇌ CO2 + phosphatidylethanolamine ditetradecanoyl in the cytosol. Phosphatidylserine decarboxylase (n-C14:0) (EC 4.1.1.65), encoded by A359_RS01215.
- Glycerol-3-phosphate + CDP-1,2-ditetradecanoylglycerol ⇌ CMP + Phosphatidylglycerophosphate ditetradecanoyl in the cytosol. Phosphatidylglycerol synthase (n-C14:0) (EC 2.7.8.5), encoded by A359_RS01515.
- H2O + Phosphatidylglycerophosphate ditetradecanoyl → Phosphate + H+ + Phosphatidylglycerol ditetradecanoyl in the cytosol. phosphatidylglycerol phosphate phosphatase (n-C14:0) (EC 3.1.3.27), encoded by A359_RS00095.
- 2 H+ + Glycerol-3-phosphate + Octadecenoyl-ACP → ACP + 1-octadec-11-enoyl-sn-glycerol 3-phosphate in the cytosol. glycerol-3-phosphate acyltransferase (C18:1) (EC 2.3.1.15), encoded by A359_RS02810.
- H+ + Octadecenoyl-ACP + 1-octadec-11-enoyl-sn-glycerol 3-phosphate → ACP + 1,2-dioctadec-11-enoyl-sn-glycerol 3-phosphate in the cytosol. 1-octadec-7-enoyl-sn-glycerol 3-phosphate O-acyltransferase (n-C18:1) (EC 2.3.1.51), encoded by A359_RS02800.
- CTP + 1,2-dioctadec-11-enoyl-sn-glycerol 3-phosphate ⇌ PPi + H+ + CDP-1,2-dioctadec-11-enoylglycerol in the cytosol. CDP-diacylglycerol synthetase (n-C18:1) (EC 2.7.7.41), encoded by A359_RS04015.
- L-Serine + CDP-1,2-dioctadec-11-enoylglycerol → CMP + 2 H+ + phosphatidylserine dioctadec-11-enoyl in the cytosol. Phosphatidylserine syntase (n-C18:1) (EC 2.7.8.8), encoded by A359_RS04000.
- 2 H+ + phosphatidylserine dioctadec-11-enoyl ⇌ CO2 + phosphatidylethanolamine dioctadec-11-enoyl in the cytosol. Phosphatidylserine decarboxylase (n-C18:1) (EC 4.1.1.65), encoded by A359_RS01215.
- Glycerol-3-phosphate + CDP-1,2-ditetradec-7-enoylglycerol ⇌ CMP + Phosphatidylglycerophosphate ditetradec-7-enoyl in the cytosol. Phosphatidylglycerol synthase (n-C14:1) (EC 2.7.8.5), encoded by A359_RS01515.
- H2O + Phosphatidylglycerophosphate ditetradec-7-enoyl → Phosphate + H+ + Phosphatidylglycerol ditetradec-7-enoyl in the cytosol. phosphatidylglycerol phosphate phosphatase (n-C14:1) (EC 3.1.3.27), encoded by A359_RS00095.
- 2 H+ + Glycerol-3-phosphate + Tetradecenoyl-ACP → ACP + 1-tetradec-7-enoyl-sn-glycerol 3-phosphate in the cytosol. glycerol-3-phosphate acyltransferase (C14:1) (EC 2.3.1.15), encoded by A359_RS02810.
- H+ + Tetradecenoyl-ACP + 1-tetradec-7-enoyl-sn-glycerol 3-phosphate → ACP + 1,2-ditetradec-7-enoyl-sn-glycerol 3-phosphate in the cytosol. 1-tetradec-7-enoyl-sn-glycerol 3-phosphate O-acyltransferase (n-C14:1) (EC 2.3.1.51), encoded by A359_RS02800.
- CTP + 1,2-ditetradec-7-enoyl-sn-glycerol 3-phosphate ⇌ PPi + H+ + CDP-1,2-ditetradec-7-enoylglycerol in the cytosol. CDP-diacylglycerol synthetase (n-C14:1) (EC 2.7.7.41), encoded by A359_RS04015.
- L-Serine + CDP-1,2-ditetradec-7-enoylglycerol → CMP + 2 H+ + phosphatidylserine ditetradec-7-enoyl in the cytosol. Phosphatidylserine syntase (n-C14:1) (EC 2.7.8.8), encoded by A359_RS04000.
- 2 H+ + phosphatidylserine ditetradec-7-enoyl ⇌ CO2 + phosphatidylethanolamine ditetradec-7-enoyl in the cytosol. Phosphatidylserine decarboxylase (n-C14:1) (EC 4.1.1.65), encoded by A359_RS01215.
- 2 H+ + Glycerol-3-phosphate + Hexadecenoyl-ACP → ACP + 1-hexadec-9-enoyl-sn-glycerol 3-phosphate in the cytosol. glycerol-3-phosphate acyltransferase (C16:1) (EC 2.3.1.15), encoded by A359_RS02810.
- H+ + Hexadecenoyl-ACP + 1-hexadec-9-enoyl-sn-glycerol 3-phosphate → ACP + 1,2-dihexadec-9-enoyl-sn-glycerol 3-phosphate in the cytosol. 1-hexadec-7-enoyl-sn-glycerol 3-phosphate O-acyltransferase (n-C16:1) (EC 2.3.1.51), encoded by A359_RS02800.
- CTP + 1,2-dihexadec-9-enoyl-sn-glycerol 3-phosphate ⇌ PPi + H+ + CDP-1,2-dihexadec-9-enoylglycerol in the cytosol. CDP-diacylglycerol synthetase (n-C16:1) (EC 2.7.7.41), encoded by A359_RS04015.
- L-Serine + CDP-1,2-dihexadec-9-enoylglycerol → CMP + 2 H+ + phosphatidylserine dihexadec-9-enoyl in the cytosol. Phosphatidylserine syntase (n-C16:1) (EC 2.7.8.8), encoded by A359_RS04000.
- 2 H+ + phosphatidylserine dihexadec-9-enoyl ⇌ CO2 + phosphatidylethanolamine dihexadec-9enoyl in the cytosol. Phosphatidylserine decarboxylase (n-C16:1) (EC 4.1.1.65), encoded by A359_RS01215.
- Glycerol-3-phosphate + CDP-1,2-dihexadec-9-enoylglycerol ⇌ CMP + Phosphatidylglycerophosphate dihexadec-9-enoyl in the cytosol. Phosphatidylglycerol synthase (n-C16:1) (EC 2.7.8.5), encoded by A359_RS01515.
- H2O + Phosphatidylglycerophosphate dihexadec-9-enoyl → Phosphate + H+ + Phosphatidylglycerol dihexadec-9-enoyl in the cytosol. phosphatidylglycerol phosphate phosphatase (n-C16:1) (EC 3.1.3.27), encoded by A359_RS00095.
- 2 H+ + Glycerol-3-phosphate + Palmitoyl-ACP → ACP + 1-hexadecanoyl-sn-glycerol 3-phosphate in the cytosol. glycerol-3-phosphate acyltransferase (C16:0) (EC 2.3.1.15), encoded by A359_RS02810.
- H+ + Palmitoyl-ACP + 1-hexadecanoyl-sn-glycerol 3-phosphate → ACP + 1,2-dihexadecanoyl-sn-glycerol 3-phosphate in the cytosol. 1-hexadecanoyl-sn-glycerol 3-phosphate O-acyltransferase (n-C16:0) (EC 2.3.1.51), encoded by A359_RS02800.
- CTP + 1,2-dihexadecanoyl-sn-glycerol 3-phosphate ⇌ PPi + H+ + CDP-1,2-dihexadecanoylglycerol in the cytosol. CDP-diacylglycerol synthetase (n-C16:0) (EC 2.7.7.41), encoded by A359_RS04015.
- L-Serine + CDP-1,2-dihexadecanoylglycerol → CMP + 2 H+ + phosphatidylserine dihexadecanoyl in the cytosol. Phosphatidylserine syntase (n-C16:0) (EC 2.7.8.8), encoded by A359_RS04000.
- 2 H+ + phosphatidylserine dihexadecanoyl ⇌ CO2 + phosphatidylethanolamine dihexadecanoyl in the cytosol. Phosphatidylserine decarboxylase (n-C16:0) (EC 4.1.1.65), encoded by A359_RS01215.
- H2O + Glycerophosphocholine → H+ + Glycerol-3-phosphate + Choline in the cytosol. sn-Glycero-3-phosphocholine glycerophosphohydrolase (EC 3.1.4.2, 3.1.4.46), encoded by A359_RS02790.
- H2O + Glycerophosphoethanolamine → H+ + Glycerol-3-phosphate + Aminoethanol in the cytosol. sn-Glycero-3-phosphoethanolamine glycerophosphohydrolase (EC 3.1.4.2, 3.1.4.46), encoded by A359_RS02790.

Genes: A359_RS02800, A359_RS04015, A359_RS04000, A359_RS02790, A359_RS01215, A359_RS00095, A359_RS00935, A359_RS02810, A359_RS01515